# Biosynthesis of secondary metabolites - Aeromicrobium wangtongii (part 1 of 3)
KEGG pathway awn01110
Organism: Aeromicrobium wangtongii (Prokaryotes > Bacteria > Actinomycetota > Aeromicrobium)
Projected from a reference pathway through KEGG orthologs, so not all of it need apply to this organism.
Class: Pathway map

## Valine/isoleucine biosynthesis, pyruvate => valine / 2-oxobutanoate => isoleucine (module M00019, complete in this genome)
1. Pyruvate <=> (S)-2-Acetolactate. (S)-2-Acetolactate + CO2 <=> 2 Pyruvate (R00226, EC 2.2.1.6). Catalysed by acetolactate synthase I/II/III large subunit: NQV15_11990; acetolactate synthase I/III small subunit: ilvN (NQV15_11985).
2. (S)-2-Acetolactate <=> 3-Hydroxy-3-methyl-2-oxobutanoic acid (R05071, EC 1.1.1.86). Catalysed by ketol-acid reductoisomerase: ilvC (NQV15_11980).
3. 3-Hydroxy-3-methyl-2-oxobutanoic acid <=> (R)-2,3-Dihydroxy-3-methylbutanoate. (R)-2,3-Dihydroxy-3-methylbutanoate + NADP+ <=> 3-Hydroxy-3-methyl-2-oxobutanoic acid + NADPH + H+ (R04440, EC 1.1.1.86). Catalysed by ketol-acid reductoisomerase: ilvC.
Alternative to steps 2-3: (S)-2-Acetolactate => (R)-2,3-Dihydroxy-3-methylbutanoate. (R)-2,3-Dihydroxy-3-methylbutanoate + NADP+ <=> (S)-2-Acetolactate + NADPH + H+ (R04439, EC 1.1.1.86). Catalysed by ketol-acid reductoisomerase: ilvC.
4. (R)-2,3-Dihydroxy-3-methylbutanoate <=> 3-Methyl-2-oxobutanoic acid. (R)-2,3-Dihydroxy-3-methylbutanoate <=> 3-Methyl-2-oxobutanoic acid + H2O (R04441, EC 4.2.1.9). Catalysed by dihydroxy-acid dehydratase: ilvD (NQV15_12025).
5. 3-Methyl-2-oxobutanoic acid <=> L-Valine. L-Valine + 2-Oxoglutarate <=> 3-Methyl-2-oxobutanoic acid + L-Glutamate (R01214, EC 2.6.1.42). Catalysed by branched-chain amino acid aminotransferase: NQV15_10415, NQV15_11925.
6. New starting compound: 2-Oxobutanoate <=> (S)-2-Aceto-2-hydroxybutanoate. Pyruvate + 2-Oxobutanoate <=> (S)-2-Aceto-2-hydroxybutanoate + CO2 (R08648, EC 2.2.1.6). Catalysed by acetolactate synthase I/II/III large subunit: NQV15_11990; acetolactate synthase I/III small subunit: ilvN.
7. (S)-2-Aceto-2-hydroxybutanoate <=> (R)-3-Hydroxy-3-methyl-2-oxopentanoate (R05069, EC 1.1.1.86). Catalysed by ketol-acid reductoisomerase: ilvC.
8. (R)-3-Hydroxy-3-methyl-2-oxopentanoate <=> (R)-2,3-Dihydroxy-3-methylpentanoate. (R)-2,3-Dihydroxy-3-methylpentanoate + NADP+ <=> (R)-3-Hydroxy-3-methyl-2-oxopentanoate + NADPH + H+ (R05068, EC 1.1.1.86). Catalysed by ketol-acid reductoisomerase: ilvC.
9. (R)-2,3-Dihydroxy-3-methylpentanoate <=> (S)-3-Methyl-2-oxopentanoic acid. (R)-2,3-Dihydroxy-3-methylpentanoate <=> (S)-3-Methyl-2-oxopentanoic acid + H2O (R05070, EC 4.2.1.9). Catalysed by dihydroxy-acid dehydratase: ilvD.
10. (S)-3-Methyl-2-oxopentanoic acid <=> L-Isoleucine. L-Isoleucine + 2-Oxoglutarate <=> (S)-3-Methyl-2-oxopentanoic acid + L-Glutamate (R02199, EC 2.6.1.42). Catalysed by branched-chain amino acid aminotransferase: NQV15_10415, NQV15_11925.

## Histidine biosynthesis, PRPP => histidine (module M00026, complete in this genome)
1. 5-Phospho-alpha-D-ribose 1-diphosphate <=> 1-(5-Phospho-D-ribosyl)-ATP. 1-(5-Phospho-D-ribosyl)-ATP + Diphosphate <=> ATP + 5-Phospho-alpha-D-ribose 1-diphosphate (R01071, EC 2.4.2.17). Catalysed by ATP phosphoribosyltransferase: hisG (NQV15_09965).
2. 1-(5-Phospho-D-ribosyl)-ATP <=> Phosphoribosyl-AMP. 1-(5-Phospho-D-ribosyl)-ATP + H2O <=> Phosphoribosyl-AMP + Diphosphate (R04035, EC 3.6.1.31). Catalysed by phosphoribosyl-ATP pyrophosphohydrolase: NQV15_09970.
3. Phosphoribosyl-AMP <=> 5-(5-Phospho-D-ribosylaminoformimino)-1-(5-phosphoribosyl)-imidazole-4-carboxamide. Phosphoribosyl-AMP + H2O <=> 5-(5-Phospho-D-ribosylaminoformimino)-1-(5-phosphoribosyl)-imidazole-4-carboxamide (R04037, EC 3.5.4.19). Catalysed by phosphoribosyl-AMP cyclohydrolase: hisI (NQV15_07115).
4. 5-(5-Phospho-D-ribosylaminoformimino)-1-(5-phosphoribosyl)-imidazole-4-carboxamide <=> N-(5'-Phospho-D-1'-ribulosylformimino)-5-amino-1-(5''-phospho-D-ribosyl)-4-imidazolecarboxamide (R04640, EC 5.3.1.16). Catalysed by phosphoribosyl isomerase A: priA (NQV15_07090).
5. N-(5'-Phospho-D-1'-ribulosylformimino)-5-amino-1-(5''-phospho-D-ribosyl)-4-imidazolecarboxamide <=> D-erythro-1-(Imidazol-4-yl)glycerol 3-phosphate. N-(5'-Phospho-D-1'-ribulosylformimino)-5-amino-1-(5''-phospho-D-ribosyl)-4-imidazolecarboxamide + L-Glutamine <=> D-erythro-1-(Imidazol-4-yl)glycerol 3-phosphate + 1-(5'-Phosphoribosyl)-5-amino-4-imidazolecarboxamide + L-Glutamate (R04558, EC 4.3.2.10). Catalysed by imidazole glycerol-phosphate synthase subunit HisF: hisF (NQV15_07100); imidazole glycerol-phosphate synthase subunit HisH: hisH (NQV15_07075).
6. D-erythro-1-(Imidazol-4-yl)glycerol 3-phosphate <=> 3-(Imidazol-4-yl)-2-oxopropyl phosphate. D-erythro-1-(Imidazol-4-yl)glycerol 3-phosphate <=> 3-(Imidazol-4-yl)-2-oxopropyl phosphate + H2O (R03457, EC 4.2.1.19). Catalysed by imidazoleglycerol-phosphate dehydratase: hisB (NQV15_07070).
7. 3-(Imidazol-4-yl)-2-oxopropyl phosphate <=> L-Histidinol phosphate. L-Histidinol phosphate + 2-Oxoglutarate <=> 3-(Imidazol-4-yl)-2-oxopropyl phosphate + L-Glutamate (R03243, EC 2.6.1.9). Catalysed by histidinol-phosphate aminotransferase: NQV15_07065, NQV15_17360.
8. L-Histidinol phosphate <=> L-Histidinol. L-Histidinol phosphate + H2O <=> L-Histidinol + Orthophosphate (R03013, EC 3.1.3.15). Catalysed by histidinol-phosphatase: NQV15_13385.
9. L-Histidinol <=> L-Histidinal. L-Histidinol + NAD+ <=> L-Histidinal + NADH + H+ (R03012, EC 1.1.1.23). Catalysed by histidinol dehydrogenase: hisD (NQV15_07060).
10. L-Histidinal <=> L-Histidine. L-Histidinal + H2O + NAD+ <=> L-Histidine + NADH + H+ (R01163, EC 1.1.1.23). Catalysed by histidinol dehydrogenase: hisD.

## Siroheme biosynthesis, glutamyl-tRNA => siroheme (module M00846, complete in this genome)
1. L-Glutamyl-tRNA(Glu) <=> (S)-4-Amino-5-oxopentanoate. L-Glutamyl-tRNA(Glu) + NADPH + H+ <=> (S)-4-Amino-5-oxopentanoate + tRNA(Glu) + NADP+ (R04109, EC 1.2.1.70). Catalysed by glutamyl-tRNA reductase: NQV15_15945.
2. (S)-4-Amino-5-oxopentanoate <=> 5-Aminolevulinate. 5-Aminolevulinate <=> (S)-4-Amino-5-oxopentanoate (R02272, EC 5.4.3.8). Catalysed by glutamate-1-semialdehyde 2,1-aminomutase: NQV15_08130, NQV15_14150, hemL (NQV15_15920).
3. 5-Aminolevulinate <=> Porphobilinogen. 2 5-Aminolevulinate <=> Porphobilinogen + 2 H2O (R00036, EC 4.2.1.24). Catalysed by porphobilinogen synthase: hemB (NQV15_15930).
4. Porphobilinogen <=> Hydroxymethylbilane. 4 Porphobilinogen + H2O <=> Hydroxymethylbilane + 4 Ammonia (R00084, EC 2.5.1.61). Catalysed by hydroxymethylbilane synthase: hemC (NQV15_15940).
5. Hydroxymethylbilane <=> Uroporphyrinogen III. Hydroxymethylbilane <=> Uroporphyrinogen III + H2O (R03165, EC 4.2.1.75). Catalysed by uroporphyrinogen III methyltransferase / synthase: NQV15_15935.
6. Uroporphyrinogen III <=> Precorrin 2. 2 S-Adenosyl-L-methionine + Uroporphyrinogen III <=> 2 S-Adenosyl-L-homocysteine + Precorrin 2 (R03194, EC 2.1.1.107). Catalysed by uroporphyrin-III C-methyltransferase / precorrin-2 dehydrogenase / sirohydrochlorin ferrochelatase: cobA (NQV15_09695); uroporphyrinogen III methyltransferase / synthase: NQV15_15935.
7. Precorrin 2 <=> Sirohydrochlorin. Precorrin 2 + NAD+ <=> Sirohydrochlorin + NADH + H+ (R03947, EC 1.3.1.76). Catalysed by uroporphyrin-III C-methyltransferase / precorrin-2 dehydrogenase / sirohydrochlorin ferrochelatase: cobA.
8. Sirohydrochlorin <=> Siroheme. Siroheme + 2 H+ <=> Fe2+ + Sirohydrochlorin (R02864, EC 4.99.1.4). Catalysed by uroporphyrin-III C-methyltransferase / precorrin-2 dehydrogenase / sirohydrochlorin ferrochelatase: cobA.

## Threonine biosynthesis, aspartate => homoserine => threonine (module M00018, complete in this genome)
1. L-Aspartate <=> 4-Phospho-L-aspartate. ATP + L-Aspartate <=> ADP + 4-Phospho-L-aspartate (R00480, EC 2.7.2.4). Catalysed by aspartate kinase: NQV15_01165.
2. 4-Phospho-L-aspartate <=> L-Aspartate 4-semialdehyde. L-Aspartate 4-semialdehyde + Orthophosphate + NADP+ <=> 4-Phospho-L-aspartate + NADPH + H+ (R02291, EC 1.2.1.11). Catalysed by aspartate-semialdehyde dehydrogenase: NQV15_01170.
3. L-Aspartate 4-semialdehyde <=> L-Homoserine. L-Homoserine + NAD+ <=> L-Aspartate 4-semialdehyde + NADH + H+ (R01773, EC 1.1.1.3). Catalysed by homoserine dehydrogenase: NQV15_13220. Alternatively: L-Homoserine + NADP+ <=> L-Aspartate 4-semialdehyde + NADPH + H+ (R01775, EC 1.1.1.3). Catalysed by homoserine dehydrogenase: NQV15_13220.
4. L-Homoserine <=> O-Phospho-L-homoserine. ATP + L-Homoserine <=> ADP + O-Phospho-L-homoserine (R01771, EC 2.7.1.39). Catalysed by homoserine kinase: thrB (NQV15_13210).
5. O-Phospho-L-homoserine <=> L-Threonine. O-Phospho-L-homoserine + H2O <=> L-Threonine + Orthophosphate (R01466, EC 4.2.3.1). Catalysed by threonine synthase: thrC (NQV15_02770), thrC (NQV15_13215).

## Ornithine-ammonia cycle (module M00978, complete in this genome)
1. Ammonia <=> L-Glutamine. ATP + L-Glutamate + Ammonia <=> ADP + Orthophosphate + L-Glutamine (R00253, EC 6.3.1.2). Catalysed by glutamine synthetase: NQV15_02025, glnA (NQV15_06370), glnA (NQV15_06600), NQV15_07850.
2. L-Glutamine <=> Carbamoyl phosphate. 2 ATP + L-Glutamine + HCO3- + H2O <=> 2 ADP + Orthophosphate + L-Glutamate + Carbamoyl phosphate (R00575, EC 6.3.5.5). Catalysed by carbamoyl-phosphate synthase large subunit: carB (NQV15_10060); carbamoyl-phosphate synthase small subunit: carA (NQV15_10065).
3. Carbamoyl phosphate <=> L-Citrulline. Carbamoyl phosphate + L-Ornithine <=> Orthophosphate + L-Citrulline (R01398, EC 2.1.3.3). Catalysed by ornithine carbamoyltransferase: argF (NQV15_09180), argF (NQV15_09870).
4. L-Citrulline <=> N-(L-Arginino)succinate. ATP + L-Citrulline + L-Aspartate <=> AMP + Diphosphate + N-(L-Arginino)succinate (R01954, EC 6.3.4.5). Catalysed by argininosuccinate synthase: argG (NQV15_09895).
5. N-(L-Arginino)succinate <=> L-Arginine. N-(L-Arginino)succinate <=> Fumarate + L-Arginine (R01086, EC 4.3.2.1). Catalysed by argininosuccinate lyase: argH (NQV15_09860).
6. L-Arginine <=> CO2 + Ammonia. L-Arginine + 2 H2O <=> L-Ornithine + CO2 + 2 Ammonia (R13308, EC 3.5.3.27). Catalysed by arginine dihydrolase: NQV15_15000.

## Leucine biosynthesis, 2-oxoisovalerate => 2-oxoisocaproate (module M00432, complete in this genome)
1. 3-Methyl-2-oxobutanoic acid + Acetyl-CoA <=> alpha-Isopropylmalate. alpha-Isopropylmalate + CoA <=> Acetyl-CoA + 3-Methyl-2-oxobutanoic acid + H2O (R01213, EC 2.3.3.13). Catalysed by 2-isopropylmalate synthase: leuA (NQV15_05895), cimA (NQV15_11910).
2. alpha-Isopropylmalate <=> (2R,3S)-3-Isopropylmalate. alpha-Isopropylmalate <=> 2-Isopropylmaleate + H2O (R03968, EC 4.2.1.33). Catalysed by 3-isopropylmalate/(R)-2-methylmalate dehydratase large subunit: leuC (NQV15_06000); 3-isopropylmalate/(R)-2-methylmalate dehydratase small subunit: leuD (NQV15_06005). Then: (2R,3S)-3-Isopropylmalate <=> 2-Isopropylmaleate + H2O (R04001, EC 4.2.1.33). Catalysed by 3-isopropylmalate/(R)-2-methylmalate dehydratase large subunit: leuC; 3-isopropylmalate/(R)-2-methylmalate dehydratase small subunit: leuD.
3. (2R,3S)-3-Isopropylmalate => 4-Methyl-2-oxopentanoate. (2R,3S)-3-Isopropylmalate + NAD+ <=> (2S)-2-Isopropyl-3-oxosuccinate + NADH + H+ (R04426, EC 1.1.1.85). Catalysed by 3-isopropylmalate dehydrogenase: NQV15_11930. Then: 4-Methyl-2-oxopentanoate + CO2 <=> (2S)-2-Isopropyl-3-oxosuccinate (R01652). Non-enzymatic.

## dTDP-L-Rha biosynthesis, Glc-1P => dTDP-L-Rha (module M00793, complete in this genome)
1. D-Glucose 1-phosphate <=> dTDP-glucose. dTTP + D-Glucose 1-phosphate <=> Diphosphate + dTDP-glucose (R02328, EC 2.7.7.24). Catalysed by glucose-1-phosphate thymidylyltransferase: rfbA (NQV15_03010).
2. dTDP-glucose <=> dTDP-4-oxo-6-deoxy-D-glucose. dTDP-glucose <=> dTDP-4-oxo-6-deoxy-D-glucose + H2O (R06513, EC 4.2.1.46). Catalysed by dTDP-glucose 4,6-dehydratase: rfbB (NQV15_03005).
3. dTDP-4-oxo-6-deoxy-D-glucose <=> dTDP-4-dehydro-beta-L-rhamnose (R06514, EC 5.1.3.13). Catalysed by dTDP-4-dehydrorhamnose 3,5-epimerase: NQV15_14200; dTDP-4-dehydrorhamnose 3,5-epimerase/reductase: NQV15_03000.
4. dTDP-4-dehydro-beta-L-rhamnose <=> dTDP-L-rhamnose. dTDP-L-rhamnose + NADP+ <=> dTDP-4-dehydro-beta-L-rhamnose + NADPH + H+ (R02777, EC 1.1.1.133). Catalysed by dTDP-4-dehydrorhamnose 3,5-epimerase/reductase: NQV15_03000.

## C10-C20 isoprenoid biosynthesis, bacteria (module M00364, complete in this genome)
1. Dimethylallyl diphosphate + Isopentenyl diphosphate <=> Geranyl diphosphate. Dimethylallyl diphosphate + Isopentenyl diphosphate <=> Diphosphate + Geranyl diphosphate (R01658, EC 2.5.1.1). Catalysed by geranylgeranyl diphosphate synthase, type I: NQV15_02655, NQV15_06865.
2. Geranyl diphosphate + Isopentenyl diphosphate <=> trans,trans-Farnesyl diphosphate. Geranyl diphosphate + Isopentenyl diphosphate <=> Diphosphate + trans,trans-Farnesyl diphosphate (R02003, EC 2.5.1.10). Catalysed by geranylgeranyl diphosphate synthase, type I: NQV15_02655, NQV15_06865.
3. trans,trans-Farnesyl diphosphate + Isopentenyl diphosphate <=> Geranylgeranyl diphosphate. trans,trans-Farnesyl diphosphate + Isopentenyl diphosphate <=> Diphosphate + Geranylgeranyl diphosphate (R02061, EC 2.5.1.29). Catalysed by geranylgeranyl diphosphate synthase, type I: NQV15_02655, NQV15_06865.

## Heme biosynthesis, plants and bacteria, glutamate => heme (module M00121, partly present)
1. L-Glutamate <=> L-Glutamyl-tRNA(Glu). tRNA(Glu) + L-Glutamate + ATP <=> L-Glutamyl-tRNA(Glu) + Diphosphate + AMP (R05578, EC 6.1.1.17). Catalysed by glutamyl-tRNA synthetase: gluQRS (NQV15_01840), gltX (NQV15_05945).
2. L-Glutamyl-tRNA(Glu) <=> (S)-4-Amino-5-oxopentanoate. Reaction R04109 (NQV15_15945), as in step 1 of module M00846.
3. (S)-4-Amino-5-oxopentanoate <=> 5-Aminolevulinate. Reaction R02272 (NQV15_08130, NQV15_14150, hemL), as in step 2 of module M00846.
4. 5-Aminolevulinate <=> Porphobilinogen. Reaction R00036 (hemB), as in step 3 of module M00846.
5. Porphobilinogen <=> Hydroxymethylbilane. Reaction R00084 (hemC), as in step 4 of module M00846.
6. Hydroxymethylbilane <=> Uroporphyrinogen III. Reaction R03165 (NQV15_15935), as in step 5 of module M00846.
7. Uroporphyrinogen III <=> Coproporphyrinogen III. Uroporphyrinogen III <=> Coproporphyrinogen III + 4 CO2 (R03197, EC 4.1.1.37). Catalysed by uroporphyrinogen decarboxylase: hemE (NQV15_10500).
8. Coproporphyrinogen III <=> Protoporphyrinogen IX. Reaction R03220 or R06895. No gene is listed for this step.
9. Protoporphyrinogen IX <=> Protoporphyrin. Protoporphyrinogen IX + 3 Oxygen <=> Protoporphyrin + 3 Hydrogen peroxide (R03222, EC 1.3.3.4). Catalysed by protoporphyrinogen/coproporphyrinogen III oxidase: hemG (NQV15_10495).
10. Protoporphyrin <=> Heme. Protoporphyrin + Fe2+ <=> Heme + 2 H+ (R00310, EC 4.98.1.1). Catalysed by protoporphyrin/coproporphyrin ferrochelatase: NQV15_07485.

## Riboflavin biosynthesis, plants and bacteria, GTP => riboflavin/FMN/FAD (module M00125, partly present)
1. GTP <=> 2,5-Diamino-6-(5-phospho-D-ribosylamino)pyrimidin-4(3H)-one. GTP + 4 H2O <=> Formate + 2,5-Diamino-6-(5-phospho-D-ribosylamino)pyrimidin-4(3H)-one + 2 Orthophosphate (R00425, EC 3.5.4.25). Catalysed by 3,4-dihydroxy 2-butanone 4-phosphate synthase / GTP cyclohydrolase II: NQV15_09980.
2. 2,5-Diamino-6-(5-phospho-D-ribosylamino)pyrimidin-4(3H)-one <=> 5-Amino-6-(5'-phosphoribosylamino)uracil. 2,5-Diamino-6-(5-phospho-D-ribosylamino)pyrimidin-4(3H)-one + H2O <=> 5-Amino-6-(5'-phosphoribosylamino)uracil + Ammonia (R03459, EC 3.5.4.26). Catalysed by diaminohydroxyphosphoribosylaminopyrimidine deaminase / 5-amino-6-(5-phosphoribosylamino)uracil reductase: NQV15_06555, ribD (NQV15_09990).
3. 5-Amino-6-(5'-phosphoribosylamino)uracil <=> 5-Amino-6-(5'-phospho-D-ribitylamino)uracil. 5-Amino-6-(5'-phospho-D-ribitylamino)uracil + NADP+ <=> 5-Amino-6-(5'-phosphoribosylamino)uracil + NADPH + H+ (R03458, EC 1.1.1.193). Catalysed by diaminohydroxyphosphoribosylaminopyrimidine deaminase / 5-amino-6-(5-phosphoribosylamino)uracil reductase: NQV15_06555, ribD.
4. 5-Amino-6-(5'-phospho-D-ribitylamino)uracil <=> 5-Amino-6-(1-D-ribitylamino)uracil. Reaction R07280. No gene is listed for this step.
5. New starting compound: D-Ribulose 5-phosphate <=> L-3,4-Dihydroxybutan-2-one 4-phosphate. D-Ribulose 5-phosphate <=> L-3,4-Dihydroxybutan-2-one 4-phosphate + Formate (R07281, EC 4.1.99.12). Catalysed by 3,4-dihydroxy 2-butanone 4-phosphate synthase / GTP cyclohydrolase II: NQV15_09980.
6. 5-Amino-6-(1-D-ribitylamino)uracil + L-3,4-Dihydroxybutan-2-one 4-phosphate <=> 6,7-Dimethyl-8-(D-ribityl)lumazine. 5-Amino-6-(1-D-ribitylamino)uracil + L-3,4-Dihydroxybutan-2-one 4-phosphate <=> 6,7-Dimethyl-8-(D-ribityl)lumazine + 2 H2O + Orthophosphate (R04457, EC 2.5.1.78). Catalysed by 6,7-dimethyl-8-ribityllumazine synthase: ribH (NQV15_09975).
7. 6,7-Dimethyl-8-(D-ribityl)lumazine <=> Riboflavin. 2 6,7-Dimethyl-8-(D-ribityl)lumazine <=> Riboflavin + 5-Amino-6-(1-D-ribitylamino)uracil (R00066, EC 2.5.1.9). Catalysed by riboflavin synthase: NQV15_09985.
8. Riboflavin <=> FMN. ATP + Riboflavin <=> ADP + FMN (R00549, EC 2.7.1.26). Catalysed by riboflavin kinase / FMN adenylyltransferase: NQV15_11420.
9. FMN <=> FAD. ATP + FMN <=> Diphosphate + FAD (R00161, EC 2.7.7.2). Catalysed by riboflavin kinase / FMN adenylyltransferase: NQV15_11420.

## Menaquinone biosynthesis, chorismate (+ polyprenyl-PP) => menaquinol (module M00116, partly present)
1. Chorismate <=> Isochorismate (R01717, EC 5.4.4.2). Catalysed by menaquinone-specific isochorismate synthase: NQV15_15800.
2. Isochorismate <=> 2-Succinyl-5-enolpyruvyl-6-hydroxy-3-cyclohexene-1-carboxylate. Isochorismate + 2-Oxoglutarate <=> 2-Succinyl-5-enolpyruvyl-6-hydroxy-3-cyclohexene-1-carboxylate + CO2 (R08165, EC 2.2.1.9). Catalysed by 2-succinyl-5-enolpyruvyl-6-hydroxy-3-cyclohexene-1-carboxylate synthase: NQV15_15835.
3. 2-Succinyl-5-enolpyruvyl-6-hydroxy-3-cyclohexene-1-carboxylate <=> (1R,6R)-6-Hydroxy-2-succinylcyclohexa-2,4-diene-1-carboxylate. Reaction R08166. No gene is listed for this step.
4. (1R,6R)-6-Hydroxy-2-succinylcyclohexa-2,4-diene-1-carboxylate <=> 2-Succinylbenzoate. 2-Succinylbenzoate + H2O <=> (1R,6R)-6-Hydroxy-2-succinylcyclohexa-2,4-diene-1-carboxylate (R04031, EC 4.2.1.113). Catalysed by o-succinylbenzoate synthase: menC (NQV15_13440), NQV15_15840.
5. 2-Succinylbenzoate <=> 2-Succinylbenzoyl-CoA. ATP + 2-Succinylbenzoate + CoA <=> AMP + Diphosphate + 2-Succinylbenzoyl-CoA (R04030, EC 6.2.1.26). Catalysed by o-succinylbenzoate---CoA ligase: NQV15_15850.
6. 2-Succinylbenzoyl-CoA <=> 1,4-Dihydroxy-2-naphthoyl-CoA. 2-Succinylbenzoyl-CoA <=> 1,4-Dihydroxy-2-naphthoyl-CoA + H2O (R07263, EC 4.1.3.36). Catalysed by naphthoate synthase: menB (NQV15_16350).
7. 1,4-Dihydroxy-2-naphthoyl-CoA <=> 1,4-Dihydroxy-2-naphthoate. 1,4-Dihydroxy-2-naphthoyl-CoA + H2O <=> 1,4-Dihydroxy-2-naphthoate + CoA (R07262, EC 3.1.2.28). Catalysed by 1,4-dihydroxy-2-naphthoyl-CoA hydrolase: NQV15_17810.
8. 1,4-Dihydroxy-2-naphthoate + all-trans-Polyprenyl diphosphate <=> Demethylmenaquinol. all-trans-Polyprenyl diphosphate + 1,4-Dihydroxy-2-naphthoate <=> Demethylmenaquinol + Diphosphate + CO2 (R10757, EC 2.5.1.74). Catalysed by 1,4-dihydroxy-2-naphthoate polyprenyltransferase: NQV15_15860.
9. Demethylmenaquinol <=> Menaquinol. Demethylmenaquinol + S-Adenosyl-L-methionine <=> Menaquinol + S-Adenosyl-L-homocysteine (R09736, EC 2.1.1.163). Catalysed by demethylmenaquinone methyltransferase / 2-methoxy-6-polyprenyl-1,4-benzoquinol methylase: NQV15_15795.

## C5 isoprenoid biosynthesis, non-mevalonate pathway (module M00096, partly present)
1. D-Glyceraldehyde 3-phosphate + Pyruvate <=> 1-Deoxy-D-xylulose 5-phosphate. Pyruvate + D-Glyceraldehyde 3-phosphate <=> 1-Deoxy-D-xylulose 5-phosphate + CO2 (R05636, EC 2.2.1.7). Catalysed by 1-deoxy-D-xylulose-5-phosphate synthase: dxs (NQV15_08275).
2. 1-Deoxy-D-xylulose 5-phosphate <=> 2-C-Methyl-D-erythritol 4-phosphate. 2-C-Methyl-D-erythritol 4-phosphate + NADP+ <=> 1-Deoxy-D-xylulose 5-phosphate + NADPH + H+ (R05688, EC 1.1.1.267). Catalysed by 1-deoxy-D-xylulose-5-phosphate reductoisomerase: dxr (NQV15_11505).
3. 2-C-Methyl-D-erythritol 4-phosphate <=> 4-(Cytidine 5'-diphospho)-2-C-methyl-D-erythritol. Reaction R05633. No gene is listed for this step.
4. 4-(Cytidine 5'-diphospho)-2-C-methyl-D-erythritol <=> 2-Phospho-4-(cytidine 5'-diphospho)-2-C-methyl-D-erythritol. 4-(Cytidine 5'-diphospho)-2-C-methyl-D-erythritol + ATP <=> 2-Phospho-4-(cytidine 5'-diphospho)-2-C-methyl-D-erythritol + ADP (R05634, EC 2.7.1.148). Catalysed by 4-diphosphocytidyl-2-C-methyl-D-erythritol kinase: NQV15_03330.
5. 2-Phospho-4-(cytidine 5'-diphospho)-2-C-methyl-D-erythritol <=> 2-C-Methyl-D-erythritol 2,4-cyclodiphosphate. 2-Phospho-4-(cytidine 5'-diphospho)-2-C-methyl-D-erythritol <=> 2-C-Methyl-D-erythritol 2,4-cyclodiphosphate + CMP (R05637, EC 4.6.1.12). Catalysed by 2-C-methyl-D-erythritol 2,4-cyclodiphosphate synthase: ispF (NQV15_02515).
6. 2-C-Methyl-D-erythritol 2,4-cyclodiphosphate <=> 1-Hydroxy-2-methyl-2-butenyl 4-diphosphate. 2-C-Methyl-D-erythritol 2,4-cyclodiphosphate + 2 Reduced ferredoxin <=> 1-Hydroxy-2-methyl-2-butenyl 4-diphosphate + H2O + 2 Oxidized ferredoxin (R08689, EC 1.17.7.1). Catalysed by (E)-4-hydroxy-3-methylbut-2-enyl-diphosphate synthase: ispG (NQV15_11495). Alternatively: 1-Hydroxy-2-methyl-2-butenyl 4-diphosphate + H2O + Oxidized flavodoxin <=> 2-C-Methyl-D-erythritol 2,4-cyclodiphosphate + Reduced flavodoxin (R10859, EC 1.17.7.3). Catalysed by (E)-4-hydroxy-3-methylbut-2-enyl-diphosphate synthase: ispG.
7. 1-Hydroxy-2-methyl-2-butenyl 4-diphosphate <=> Isopentenyl diphosphate. 1-Hydroxy-2-methyl-2-butenyl 4-diphosphate + 2 Reduced ferredoxin + 2 H+ <=> Isopentenyl diphosphate + 2 Oxidized ferredoxin + H2O (R05884, EC 1.17.7.4). Catalysed by 4-hydroxy-3-methylbut-2-en-1-yl diphosphate reductase: NQV15_04145.
8. Isopentenyl diphosphate <=> Dimethylallyl diphosphate (R01123, EC 5.3.3.2). Catalysed by isopentenyl-diphosphate Delta-isomerase: idi (NQV15_02600).

## Lysine biosynthesis, DAP aminotransferase pathway, aspartate => lysine (module M00527, partly present)
1. L-Aspartate <=> 4-Phospho-L-aspartate. Reaction R00480 (NQV15_01165), as in step 1 of module M00018.
2. 4-Phospho-L-aspartate <=> L-Aspartate 4-semialdehyde. Reaction R02291 (NQV15_01170), as in step 2 of module M00018.
3. L-Aspartate 4-semialdehyde <=> (2S,4S)-4-Hydroxy-2,3,4,5-tetrahydrodipicolinate. L-Aspartate 4-semialdehyde + Pyruvate <=> (2S,4S)-4-Hydroxy-2,3,4,5-tetrahydrodipicolinate + H2O (R10147, EC 4.3.3.7). Catalysed by 4-hydroxy-tetrahydrodipicolinate synthase: dapA (NQV15_11335), NQV15_17185.
4. (2S,4S)-4-Hydroxy-2,3,4,5-tetrahydrodipicolinate <=> 2,3,4,5-Tetrahydrodipicolinate. 2,3,4,5-Tetrahydrodipicolinate + NAD+ + H2O <=> (2S,4S)-4-Hydroxy-2,3,4,5-tetrahydrodipicolinate + NADH + H+ (R04198, EC 1.17.1.8). Catalysed by 4-hydroxy-tetrahydrodipicolinate reductase: dapB (NQV15_11390). Alternatively: 2,3,4,5-Tetrahydrodipicolinate + NADP+ + H2O <=> (2S,4S)-4-Hydroxy-2,3,4,5-tetrahydrodipicolinate + NADPH + H+ (R04199, EC 1.17.1.8). Catalysed by 4-hydroxy-tetrahydrodipicolinate reductase: dapB.
5. 2,3,4,5-Tetrahydrodipicolinate <=> LL-2,6-Diaminoheptanedioate. Reaction R07613. No gene is listed for this step.
6. LL-2,6-Diaminoheptanedioate <=> meso-2,6-Diaminoheptanedioate (R02735, EC 5.1.1.7). Catalysed by diaminopimelate epimerase: dapF (NQV15_11090).
7. meso-2,6-Diaminoheptanedioate <=> L-Lysine. meso-2,6-Diaminoheptanedioate <=> L-Lysine + CO2 (R00451, EC 4.1.1.20). Catalysed by diaminopimelate decarboxylase: lysA (NQV15_13250).

## Shikimate pathway, phosphoenolpyruvate + erythrose-4P => chorismate (module M00022, partly present)
1. Phosphoenolpyruvate + D-Erythrose 4-phosphate <=> 2-Dehydro-3-deoxy-D-arabino-heptonate 7-phosphate. Phosphoenolpyruvate + D-Erythrose 4-phosphate + H2O <=> 2-Dehydro-3-deoxy-D-arabino-heptonate 7-phosphate + Orthophosphate (R01826, EC 2.5.1.54). Catalysed by 3-deoxy-7-phosphoheptulonate synthase: NQV15_06855.
2. 2-Dehydro-3-deoxy-D-arabino-heptonate 7-phosphate <=> 3-Dehydroquinate. 2-Dehydro-3-deoxy-D-arabino-heptonate 7-phosphate <=> 3-Dehydroquinate + Orthophosphate (R03083, EC 4.2.3.4). Catalysed by 3-dehydroquinate synthase: aroB (NQV15_10110).
3. 3-Dehydroquinate <=> 3-Dehydroshikimate. 3-Dehydroquinate <=> 3-Dehydroshikimate + H2O (R03084, EC 4.2.1.10). Catalysed by 3-dehydroquinate dehydratase II: aroQ (NQV15_01175).
4. 3-Dehydroshikimate <=> Shikimate. Reaction R02413. No gene is listed for this step.
5. Shikimate <=> Shikimate 3-phosphate. ATP + Shikimate <=> ADP + Shikimate 3-phosphate (R02412, EC 2.7.1.71). Catalysed by shikimate kinase: NQV15_10115.
6. Shikimate 3-phosphate <=> 5-O-(1-Carboxyvinyl)-3-phosphoshikimate. Phosphoenolpyruvate + Shikimate 3-phosphate <=> Orthophosphate + 5-O-(1-Carboxyvinyl)-3-phosphoshikimate (R03460, EC 2.5.1.19). Catalysed by 3-phosphoshikimate 1-carboxyvinyltransferase: aroA (NQV15_13375).
7. 5-O-(1-Carboxyvinyl)-3-phosphoshikimate <=> Chorismate. 5-O-(1-Carboxyvinyl)-3-phosphoshikimate <=> Chorismate + Orthophosphate (R01714, EC 4.2.3.5). Catalysed by chorismate synthase: aroC (NQV15_10120).
